Nucleotides in Noviherbaspirillum massiliense JC206
Subsystem of EMBL GEMs Noviherbaspirillum massiliense JC206, a genome-scale metabolic model of Noviherbaspirillum massiliense JC206. It holds 3 reactions and 3 genes.
The model file names no subsystems; reactions are grouped by the subsystem or pathway that their identifiers have in BiGG, VMH, KEGG or MetaCyc, so a group may be only a fragment of its pathway.

1. Adenylate kinase (CPK1)
   CMP + CTP <=> 2 CDP  (cytosol)
   Genes: WP_019140347.1

2. Adenylate kinase (CYTK2_1)
   CTP + DCMP <=> CDP + DCDP  (cytosol)
   Genes: WP_019140347.1

3. Sulfate adenylyltransferase (SADT), EC 2.7.7.4
   ATP + H+ + Sulfate => Adenosine 5'-phosphosulfate + Diphosphate  (cytosol)
   Genes: WP_019141517.1 and WP_019141518.1

Genes: WP_019140347.1, WP_019141517.1, WP_019141518.1